Terpenoid backbone biosynthesis - Neorhizobium galegae bv. orientalis HAMBI 540
KEGG pathway ngg00900
Organism: Neorhizobium galegae bv. orientalis HAMBI 540 (Prokaryotes > Bacteria > Alphaproteobacteria > Neorhizobium)
Genes are placed on KEGG's reference pathway by orthology. The organism may not use every step.
Class: Metabolism > Metabolism of terpenoids and polyketides

Terpenoids, also known as isoprenoids, are a large class of natural products consisting of isoprene (C5) units. There are two biosynthetic pathways, the mevalonate pathway and the non-mevalonate pathway or the MEP/DOXP pathway, for the terpenoid building blocks: isopentenyl diphosphate (IPP) and dimethylallyl diphosphate (DMAPP). The action of prenyltransferases then generates higher-order building blocks: geranyl diphosphate (GPP), farsenyl diphosphate (FPP), and geranylgeranyl diphosphate (GGPP), which are the precursors of monoterpenoids (C10), sesquiterpenoids (C15), and diterpenoids (C20), respectively. Condensation of these building blocks gives rise to the precursors of sterols (C30) and carotenoids (C40). The MEP/DOXP pathway is absent in higher animals and fungi, but in green plants the MEP/DOXP and mevalonate pathways co-exist in separate cellular compartments. The MEP/DOXP pathway, operating in the plastids, is responsible for the formation of essential oil monoterpenes and linalyl acetate, some sesquiterpenes, diterpenes, and carotenoids and phytol. The mevalonate pathway, operating in the cytosol, gives rise to triterpenes, sterols, and most sesquiterpenes.

[C5 isoprenoid biosynthesis, non-mevalonate pathway (module M00096, partly present)]
(1) D-Glyceraldehyde 3-phosphate + Pyruvate <=> 1-Deoxy-D-xylulose 5-phosphate. Pyruvate + D-Glyceraldehyde 3-phosphate <=> 1-Deoxy-D-xylulose 5-phosphate + CO2 (R05636, EC 2.2.1.7). Catalysed by 1-deoxy-D-xylulose-5-phosphate synthase: RG540_CH05120.
(2) 1-Deoxy-D-xylulose 5-phosphate => 2-C-Methyl-D-erythritol 4-phosphate. 2-C-Methyl-D-erythritol 4-phosphate + NADP+ <=> 1-Deoxy-D-xylulose 5-phosphate + NADPH + H+ (R05688, EC 1.1.1.267). Catalysed by 1-deoxy-D-xylulose-5-phosphate reductoisomerase: RG540_CH36330.
(3) 2-C-Methyl-D-erythritol 4-phosphate => 4-(Cytidine 5'-diphospho)-2-C-methyl-D-erythritol. 2-C-Methyl-D-erythritol 4-phosphate + CTP <=> 4-(Cytidine 5'-diphospho)-2-C-methyl-D-erythritol + Diphosphate (R05633, EC 2.7.7.60). Catalysed by 2-C-methyl-D-erythritol 4-phosphate cytidylyltransferase / 2-C-methyl-D-erythritol 2,4-cyclodiphosphate synthase: RG540_CH16090.
(4) 4-(Cytidine 5'-diphospho)-2-C-methyl-D-erythritol => 2-Phospho-4-(cytidine 5'-diphospho)-2-C-methyl-D-erythritol. 4-(Cytidine 5'-diphospho)-2-C-methyl-D-erythritol + ATP <=> 2-Phospho-4-(cytidine 5'-diphospho)-2-C-methyl-D-erythritol + ADP (R05634, EC 2.7.1.148). Catalysed by 4-diphosphocytidyl-2-C-methyl-D-erythritol kinase: RG540_CH04650.
(5) 2-Phospho-4-(cytidine 5'-diphospho)-2-C-methyl-D-erythritol => 2-C-Methyl-D-erythritol 2,4-cyclodiphosphate. 2-Phospho-4-(cytidine 5'-diphospho)-2-C-methyl-D-erythritol <=> 2-C-Methyl-D-erythritol 2,4-cyclodiphosphate + CMP (R05637, EC 4.6.1.12). Catalysed by 2-C-methyl-D-erythritol 4-phosphate cytidylyltransferase / 2-C-methyl-D-erythritol 2,4-cyclodiphosphate synthase: RG540_CH16090.
(6) 2-C-Methyl-D-erythritol 2,4-cyclodiphosphate => 1-Hydroxy-2-methyl-2-butenyl 4-diphosphate. 2-C-Methyl-D-erythritol 2,4-cyclodiphosphate + 2 Reduced ferredoxin <=> 1-Hydroxy-2-methyl-2-butenyl 4-diphosphate + H2O + 2 Oxidized ferredoxin (R08689, EC 1.17.7.1). Catalysed by (E)-4-hydroxy-3-methylbut-2-enyl-diphosphate synthase: RG540_CH38110. Alternatively: 1-Hydroxy-2-methyl-2-butenyl 4-diphosphate + H2O + Oxidized flavodoxin <=> 2-C-Methyl-D-erythritol 2,4-cyclodiphosphate + Reduced flavodoxin (R10859, EC 1.17.7.3). Catalysed by (E)-4-hydroxy-3-methylbut-2-enyl-diphosphate synthase: RG540_CH38110.
(7) 1-Hydroxy-2-methyl-2-butenyl 4-diphosphate => Isopentenyl diphosphate. 1-Hydroxy-2-methyl-2-butenyl 4-diphosphate + 2 Reduced ferredoxin + 2 H+ <=> Isopentenyl diphosphate + 2 Oxidized ferredoxin + H2O (R05884, EC 1.17.7.4). Catalysed by 4-hydroxy-3-methylbut-2-en-1-yl diphosphate reductase: RG540_CH05710.
(8) Isopentenyl diphosphate <=> Dimethylallyl diphosphate. Reaction R01123. No gene is listed for this step.

[C10-C20 isoprenoid biosynthesis, bacteria (module M00364, partly present)]
(1) Dimethylallyl diphosphate + Isopentenyl diphosphate => Geranyl diphosphate. Dimethylallyl diphosphate + Isopentenyl diphosphate <=> Diphosphate + Geranyl diphosphate (R01658, EC 2.5.1.1). Catalysed by farnesyl diphosphate synthase: RG540_CH38040.
(2) Geranyl diphosphate + Isopentenyl diphosphate => trans,trans-Farnesyl diphosphate. Geranyl diphosphate + Isopentenyl diphosphate <=> Diphosphate + trans,trans-Farnesyl diphosphate (R02003, EC 2.5.1.10). Catalysed by farnesyl diphosphate synthase: RG540_CH38040.
(3) trans,trans-Farnesyl diphosphate + Isopentenyl diphosphate => Geranylgeranyl diphosphate. Reaction R02061. No gene is listed for this step.

[Further reactions]
* Acetyl-CoA <=> Acetoacetyl-CoA. 2 Acetyl-CoA <=> CoA + Acetoacetyl-CoA (R00238, EC 2.3.1.9). Catalysed by acetyl-CoA C-acetyltransferase: RG540_PA04860, RG540_CH38330, RG540_CH22780, RG540_CH37980.
* trans-Anhydromevalonate 5-phosphate => Isopentenyl phosphate. trans-Anhydromevalonate 5-phosphate <=> Isopentenyl phosphate + CO2 (R12895, EC 4.1.1.126). Catalysed by flavin prenyltransferase: RG540_PA00560.
* 1-Hydroxy-2-methyl-2-butenyl 4-diphosphate => Dimethylallyl diphosphate. Dimethylallyl diphosphate + 2 Oxidized ferredoxin + H2O <=> 1-Hydroxy-2-methyl-2-butenyl 4-diphosphate + 2 Reduced ferredoxin + 2 H+ (R08210, EC 1.17.7.4). Catalysed by 4-hydroxy-3-methylbut-2-en-1-yl diphosphate reductase: RG540_CH05710.
* trans,trans-Farnesyl diphosphate => di-trans,poly-cis-Undecaprenyl diphosphate. trans,trans-Farnesyl diphosphate + 8 Isopentenyl diphosphate <=> di-trans,poly-cis-Undecaprenyl diphosphate + 8 Diphosphate (R06447, EC 2.5.1.31). Catalysed by undecaprenyl diphosphate synthase: RG540_CH15820.
* trans,trans-Farnesyl diphosphate => all-trans-Octaprenyl diphosphate. trans,trans-Farnesyl diphosphate + 5 Isopentenyl diphosphate <=> all-trans-Octaprenyl diphosphate + 5 Diphosphate (R09248, EC 2.5.1.90). Catalysed by octaprenyl-diphosphate synthase: RG540_CH04670.

[Compounds on the reference map, across all species]
Pyruvate; Acetyl-CoA; D-Glyceraldehyde 3-phosphate; Isopentenyl diphosphate; Dimethylallyl diphosphate; Acetoacetyl-CoA; Geranyl diphosphate; Geranylgeranyl diphosphate; (S)-3-Hydroxy-3-methylglutaryl-CoA; (R)-Mevalonate; trans,trans-Farnesyl diphosphate; (R)-5-Phosphomevalonate; (2E,6E)-Farnesol; (R)-5-Diphosphomevalonate; all-trans-Hexaprenyl diphosphate; cis-1,4-Polyisoprene; 2-trans,6-trans-Farnesal; all-trans-Nonaprenyl diphosphate; all-trans-Octaprenyl diphosphate; all-trans-Heptaprenyl diphosphate; Protein C-terminal S-farnesyl-L-cysteine; di-trans,poly-cis-Undecaprenyl diphosphate; Protein C-terminal S-farnesyl-L-cysteine methyl ester; Phytyl diphosphate; ditrans,polycis-Polyprenyl diphosphate; Polyprenol; 2-C-Methyl-D-erythritol 4-phosphate; 4-(Cytidine 5'-diphospho)-2-C-methyl-D-erythritol; 2-Phospho-4-(cytidine 5'-diphospho)-2-C-methyl-D-erythritol; 1-Deoxy-D-xylulose 5-phosphate; 2-C-Methyl-D-erythritol 2,4-cyclodiphosphate; 1-Hydroxy-2-methyl-2-butenyl 4-diphosphate; Isoprene; 2-cis,6-trans-Farnesyl diphosphate; all-trans-Decaprenyl diphosphate; trans,octacis-Decaprenyl diphosphate; Farnesylcysteine; 2-cis,6-cis-Farnesyl diphosphate; tritrans,heptacis-Undecaprenyl diphosphate; trans,polycis-Polyprenyl diphosphate; S-Farnesyl protein; trans,trans-Farnesyl phosphate; Isopentenyl phosphate; (R)-Mevalonate 3-phosphate; (R)-Mevalonate 3,5-bisphosphate; trans-Anhydromevalonate 5-phosphate

[Related pathways]
* Glycolysis / Gluconeogenesis; Ubiquinone and other terpenoid-quinone biosynthesis; Cysteine and methionine metabolism; Carotenoid biosynthesis
